One subsystem of GCA_000018045.1 (dienerlab/2026_strain_course), a genome-scale metabolic model of an organism or community that the file does not name: 67 reactions and 7 genes.

1. Succinyl-CoA:acetyl-CoA C-acyltransferase, EC 2.3.1.16, 2.3.1.9
   CoA + 3-Oxoadipyl-CoA → Acetyl-CoA + Succinyl-CoA  (cytosol)
   Genes: CP000822_1_154 or CP000822_1_3508 or CP000822_1_369 or CP000822_1_457

2. acetyl-CoA:propanoyl-CoA 2-C-acetyltransferase, EC 2.3.1.16, 2.3.1.9
   Acetyl-CoA + Propionyl-CoA ⇌ CoA + 2-Methylacetoacetyl-CoA  (cytosol)
   Genes: CP000822_1_154 or CP000822_1_3508 or CP000822_1_369 or CP000822_1_457

3. butanoyl-CoA:acetyl-CoA C-butanoyltransferase, EC 2.3.1.16, 2.3.1.9
   Acetyl-CoA + Butyryl-CoA ⇌ CoA + 3-Oxohexanoyl-CoA  (cytosol)
   Genes: CP000822_1_154 or CP000822_1_3508 or CP000822_1_369 or CP000822_1_457

4. (S)-Hydroxyhexanoyl-CoA:NAD+ oxidoreductase, EC 1.1.1.35
   NAD + (S)-Hydroxyhexanoyl-CoA ⇌ H+ + NADH + 3-Oxohexanoyl-CoA  (cytosol)
   Genes: CP000822_1_155 or CP000822_1_370 or CP000822_1_722

5. Octanoyl-CoA:acetyl-CoA C-acyltransferase, EC 2.3.1.16, 2.3.1.9
   Acetyl-CoA + Octanoyl-CoA ⇌ CoA + 3-Oxodecanoyl-CoA  (cytosol)
   Genes: CP000822_1_154 or CP000822_1_3508 or CP000822_1_369 or CP000822_1_457

6. (S)-Hydroxydecanoyl-CoA:NAD+ oxidoreductase, EC 1.1.1.35
   NAD + (S)-Hydroxydecanoyl-CoA ⇌ H+ + NADH + 3-Oxodecanoyl-CoA  (cytosol)
   Genes: CP000822_1_155 or CP000822_1_370 or CP000822_1_722

7. myristoyl-CoA:acetylCoA C-myristoyltransferase, EC 2.3.1.16, 2.3.1.9
   Acetyl-CoA + Myristoyl-CoA ⇌ CoA + 3-Oxopalmitoyl-CoA  (cytosol)
   Genes: CP000822_1_154 or CP000822_1_3508 or CP000822_1_369 or CP000822_1_457

8. (S)-3-Hydroxyhexadecanoyl-CoA:NAD+ oxidoreductase, EC 1.1.1.35
   NAD + (S)-3-Hydroxyhexadecanoyl-CoA ⇌ H+ + NADH + 3-Oxopalmitoyl-CoA  (cytosol)
   Genes: CP000822_1_155 or CP000822_1_370 or CP000822_1_722

9. Decanoyl-CoA:acetyl-CoA C-acyltransferase, EC 2.3.1.16, 2.3.1.9
   Acetyl-CoA + Decanoyl-CoA ⇌ CoA + 3-Oxododecanoyl-CoA  (cytosol)
   Genes: CP000822_1_154 or CP000822_1_3508 or CP000822_1_369 or CP000822_1_457

10. (S)-3-Hydroxydodecanoyl-CoA:NAD+ oxidoreductase, EC 1.1.1.35
   NAD + (S)-3-Hydroxydodecanoyl-CoA ⇌ H+ + NADH + 3-Oxododecanoyl-CoA  (cytosol)
   Genes: CP000822_1_155 or CP000822_1_370 or CP000822_1_722

11. Hexanoyl-CoA:acetyl-CoA C-acyltransferase, EC 2.3.1.16, 2.3.1.9
   Acetyl-CoA + Hexanoyl-CoA ⇌ CoA + 3-Oxooctanoyl-CoA  (cytosol)
   Genes: CP000822_1_154 or CP000822_1_3508 or CP000822_1_369 or CP000822_1_457

12. (S)-Hydroxyoctanoyl-CoA:NAD+ oxidoreductase, EC 1.1.1.35
   NAD + (S)-Hydroxyoctanoyl-CoA ⇌ H+ + NADH + 3-Oxooctanoyl-CoA  (cytosol)
   Genes: CP000822_1_155 or CP000822_1_370 or CP000822_1_722

13. rxn03796, EC 2.3.1.16, 2.3.1.9
   CoA + Benzoyl acetyl-CoA ⇌ H+ + Acetyl-CoA + Benzoyl-CoA  (cytosol)
   Genes: CP000822_1_154 or CP000822_1_3508 or CP000822_1_369 or CP000822_1_457

14. Acyl-CoA:acetyl-CoA C-acyltransferase, EC 2.3.1.16, 2.3.1.9
   Acetyl-CoA + Acyl-CoA ⇌ CoA + 3-Oxoacyl-CoA  (cytosol)
   Genes: CP000822_1_154 or CP000822_1_3508 or CP000822_1_369 or CP000822_1_457

15. (3S)-3-Hydroxyacyl-CoA:NAD+ oxidoreductase, EC 1.1.1.35
   NAD + (S)-3-Hydroxyacyl-CoA ⇌ H+ + NADH + 3-Oxoacyl-CoA  (cytosol)
   Genes: CP000822_1_155 or CP000822_1_370 or CP000822_1_722

16. Lauroyl-CoA:acetyl-CoA C-acyltransferase, EC 2.3.1.16, 2.3.1.9
   Acetyl-CoA + Lauroyl-CoA ⇌ CoA + 3-Oxotetradecanoyl-CoA  (cytosol)
   Genes: CP000822_1_154 or CP000822_1_3508 or CP000822_1_369 or CP000822_1_457

17. (S)-3-Hydroxytetradecanoyl-CoA:NAD+ oxidoreductase, EC 1.1.1.35
   H+ + NADH + 3-Oxotetradecanoyl-CoA → NAD + (S)-3-Hydroxytetradecanoyl-CoA  (cytosol)
   Genes: CP000822_1_155 or CP000822_1_370 or CP000822_1_722

18. (S)-3-Hydroxytetradecanoyl-CoA hydro-lyase, EC 4.2.1.17
   (S)-3-Hydroxytetradecanoyl-CoA ⇌ H2O + (2E)-Tetradecenoyl-CoA  (cytosol)
   Genes: CP000822_1_155 or CP000822_1_370

19. rxn07681, EC 2.3.1.16, 2.3.1.9
   Acetyl-CoA + OPC6-CoA ⇌ CoA + 3-Oxo-OPC8-CoA  (cytosol)
   Genes: CP000822_1_154 or CP000822_1_3508 or CP000822_1_369 or CP000822_1_457

20. rxn07680, EC 1.1.1.35
   NAD + 3-Hydroxy-OPC8-CoA ⇌ H+ + NADH + 3-Oxo-OPC8-CoA  (cytosol)
   Genes: CP000822_1_155 or CP000822_1_370 or CP000822_1_722

21. rxn07685, EC 2.3.1.16, 2.3.1.9
   Acetyl-CoA + OPC4-CoA ⇌ CoA + 3-Oxo-OPC6-CoA  (cytosol)
   Genes: CP000822_1_154 or CP000822_1_3508 or CP000822_1_369 or CP000822_1_457

22. rxn07684, EC 1.1.1.35
   NAD + 3-Hydroxy-OPC6-CoA ⇌ H+ + NADH + 3-Oxo-OPC6-CoA  (cytosol)
   Genes: CP000822_1_155 or CP000822_1_370 or CP000822_1_722

23. rxn07689, EC 2.3.1.16, 2.3.1.9
   Acetyl-CoA + (+)-7-Isojasmonic acid CoA ⇌ CoA + 3-Oxo-OPC4-CoA  (cytosol)
   Genes: CP000822_1_154 or CP000822_1_3508 or CP000822_1_369 or CP000822_1_457

24. rxn07688, EC 1.1.1.35
   NAD + 3-Hydroxy-OPC4-CoA ⇌ H+ + NADH + 3-Oxo-OPC4-CoA  (cytosol)
   Genes: CP000822_1_155 or CP000822_1_370 or CP000822_1_722

25. rxn07727, EC 2.3.1.16, 2.3.1.9
   Acetyl-CoA + (4Z,7Z,10Z,13Z,16Z,19Z)-Docosahexaenoyl-CoA ⇌ CoA + (6Z,9Z,12Z,15Z,18Z,21Z)-3-Oxotetracosahexa-6,9,12,15,18,21-enoyl-CoA  (cytosol)
   Genes: CP000822_1_154 or CP000822_1_3508 or CP000822_1_369 or CP000822_1_457

26. rxn07743, EC 2.3.1.16, 2.3.1.9
   Acetyl-CoA + (4Z,7Z,10Z,13Z,16Z)-Docosapentaenoyl-CoA ⇌ CoA + (6Z,9Z,12Z,15Z,18Z)-3-Oxotetracosapenta-6,9,12,15,18-enoyl-CoA  (cytosol)
   Genes: CP000822_1_154 or CP000822_1_3508 or CP000822_1_369 or CP000822_1_457

27. 7-methyl-3-oxo-6-octenoyl-CoA:acetyl-CoA C-acyltransferase, EC 2.3.1.16, 2.3.1.9
   CoA + 7-Methyl-3-oxo-6-octenoyl-CoA ⇌ Acetyl-CoA + 5-Methylhex-4-enoyl-CoA  (cytosol)
   Genes: CP000822_1_154 or CP000822_1_3508 or CP000822_1_369 or CP000822_1_457

28. 3-methylcrotonyl-CoA:acetyl-CoA C-acyltransferase, EC 2.3.1.16, 2.3.1.9
   CoA + 5-Methyl-3-oxo-4-hexenoyl-CoA ⇌ H+ + Acetyl-CoA + Dimethylacryloyl-CoA  (cytosol)
   Genes: CP000822_1_154 or CP000822_1_3508 or CP000822_1_369 or CP000822_1_457

29. 3-Hydroxyisopentyl-CoA hydro-lyase, EC 4.2.1.17
   3-Hydroxyisovaleryl-CoA ⇌ H2O + H+ + Dimethylacryloyl-CoA  (cytosol)
   Genes: CP000822_1_155 or CP000822_1_370

30. (S)-3-Hydroxybutanoyl-CoA:NAD+ oxidoreductase, EC 1.1.1.35
   NAD + (S)-3-Hydroxybutyryl-CoA ⇌ H+ + NADH + Acetoacetyl-CoA  (cytosol)
   Genes: CP000822_1_155 or CP000822_1_370 or CP000822_1_722

31. 3-Hydroxypropionyl-CoA hydro-lyase, EC 4.2.1.17
   3-Hydroxypropanoyl-CoA ⇌ H2O + Acrylyl-CoA  (cytosol)
   Genes: CP000822_1_155 or CP000822_1_370

32. (S)-3-Hydroxybutanoyl-CoA 3-epimerase, EC 5.1.2.3
   (S)-3-Hydroxybutyryl-CoA ⇌ (R)-3-Hydroxybutanoyl-CoA  (cytosol)
   Genes: CP000822_1_155 or CP000822_1_370

33. 3-cis-Dodecenoyl-CoA delta3-cis-delta2-trans-isomerase, EC 5.3.3.8
   (3Z)-Dodecenoyl-CoA ⇌ H+ + (2E)-Dodecenoyl-CoA  (cytosol)
   Genes: CP000822_1_155 or CP000822_1_370

34. (S)-3-Hydroxydodecanoyl-CoA hydro-lyase, EC 4.2.1.17
   (S)-3-Hydroxydodecanoyl-CoA ⇌ H2O + (2E)-Dodecenoyl-CoA  (cytosol)
   Genes: CP000822_1_155 or CP000822_1_370

35. (2S,3S)-3-Hydroxy-2-methylbutanoyl-CoA hydro-liase, EC 4.2.1.17
   2-methyl-3-hydroxy-butyryl-CoA ⇌ H2O + Tiglyl-CoA  (cytosol)
   Genes: CP000822_1_155 or CP000822_1_370

36. Enoyl-CoA-hydratase-1, EC 4.2.1.17
   H2O + H+ + Tiglyl-CoA ⇌ 3-Hydroxy-2-methyl-butyryl-CoA  (cytosol)
   Genes: CP000822_1_155 or CP000822_1_370

37. (S)-3-Hydroxyisobutyryl-CoA hydro-lyase, EC 4.2.1.17
   H2O + Methacrylyl-CoA ⇌ (S)-3-Hydroxyisobutyryl-CoA  (cytosol)
   Genes: CP000822_1_155 or CP000822_1_370

38. (S)-3-Hydroxyhexadecanoyl-CoA hydro-lyase, EC 4.2.1.17
   (S)-3-Hydroxyhexadecanoyl-CoA ⇌ H2O + (2E)-Hexadecenoyl-CoA  (cytosol)
   Genes: CP000822_1_155 or CP000822_1_370

39. (S)-Hydroxydecanoyl-CoA hydro-lyase, EC 4.2.1.17
   (S)-Hydroxydecanoyl-CoA ⇌ H2O + (2E)-Decenoyl-CoA  (cytosol)
   Genes: CP000822_1_155 or CP000822_1_370

40. (S)-Hydroxyoctanoyl-CoA hydro-lyase, EC 4.2.1.17
   (S)-Hydroxyoctanoyl-CoA ⇌ H2O + (2E)-Octenoyl-CoA  (cytosol)
   Genes: CP000822_1_155 or CP000822_1_370

41. (S)-Hydroxyhexanoyl-CoA hydro-lyase, EC 4.2.1.17
   (S)-Hydroxyhexanoyl-CoA ⇌ H2O + (2E)-Hexenoyl-CoA  (cytosol)
   Genes: CP000822_1_155 or CP000822_1_370

42. cis,cis-3,6-Dodecadienoyl-CoA delta3-cis-delta2-trans-isomerase, EC 5.3.3.8
   cis,cis-3,6-Dodecadienoyl-CoA ⇌ trans,cis-Lauro-2,6-dienoyl-CoA  (cytosol)
   Genes: CP000822_1_155 or CP000822_1_370

43. 3alpha,7alpha,24-trihydroxy-5beta-cholestanoyl-CoA:NAD+ oxidoreductase, EC 1.1.1.35
   NAD + 3alpha,7alpha,24-Trihydroxy-5beta-cholestanoyl-CoA ⇌ H+ + NADH + 3alpha,7alpha-Dihydroxy-5beta-24-oxocholestanoyl-CoA  (cytosol)
   Genes: CP000822_1_155 or CP000822_1_370 or CP000822_1_722

44. acetyl-CoA C-acyltransferase, putative / 3-ketoacyl-CoA thiolase, putative, EC 2.3.1.16, 2.3.1.9
   CoA + 3alpha,7alpha-Dihydroxy-5beta-24-oxocholestanoyl-CoA → Propionyl-CoA + Chenodeoxyglycocholoyl-CoA  (cytosol)
   Genes: CP000822_1_154 or CP000822_1_3508 or CP000822_1_369 or CP000822_1_457

45. 3alpha,7alpha,12alpha,24-tetrahydroxy-5beta-cholestanoyl-CoA:NAD+ oxidoreductase, EC 1.1.1.35
   NAD + 3alpha,7alpha,12alpha,24-Tetrahydroxy-5beta-cholestanoyl-CoA ⇌ H+ + NADH + 3alpha,7alpha,12alpha-Trihydroxy-5beta-24-oxocholestanoyl-CoA  (cytosol)
   Genes: CP000822_1_155 or CP000822_1_370 or CP000822_1_722

46. 3alpha,7alpha,12alpha,24-tetrahydroxy-5beta-cholestanoyl-CoA:NAD+ oxidoreductase, EC 1.1.1.35
   NAD + (24R,25R)-3alpha,7alpha,12alpha,24-Tetrahydroxy-5beta-cholestan-26- oyl-CoA ⇌ H+ + NADH + 3alpha,7alpha,12alpha-Trihydroxy-5beta-24-oxocholestanoyl-CoA  (cytosol)
   Genes: CP000822_1_155 or CP000822_1_370 or CP000822_1_722

47. (3S)-3-Hydroxyacyl-CoA:NAD+ oxidoreductase, EC 1.1.1.35
   NAD + (Hydroxymethylphenyl)succinyl-CoA ⇌ H+ + NADH + Benzoylsuccinyl-CoA  (cytosol)
   Genes: CP000822_1_155 or CP000822_1_370 or CP000822_1_722

48. cis-2-Methyl-5-isopropylhexa-2,5-dienoyl-CoA hydro-lyase, EC 4.2.1.17
   H2O + cis-2-Methyl-5-isopropylhexa-2,5-dienoyl-CoA ⇌ 3-Hydroxy-2,6-dimethyl-5-methylene-heptanoyl-CoA  (cytosol)
   Genes: CP000822_1_155 or CP000822_1_370

49. trans-2-Methyl-5-isopropylhexa-2,5-dienoyl-CoA hydro-lyase, EC 4.2.1.17
   H2O + trans-2-Methyl-5-isopropylhexa-2,5-dienoyl-CoA ⇌ 3-Hydroxy-2,6-dimethyl-5-methylene-heptanoyl-CoA  (cytosol)
   Genes: CP000822_1_155 or CP000822_1_370

50. (S)-3-hydroxyacyl-CoA:NAD+ oxidoreductase, EC 1.1.1.35
   H+ + NADH + 3-Oxoadipyl-CoA → NAD + (3S)-3-Hydroxyadipyl-CoA  (cytosol)
   Genes: CP000822_1_155 or CP000822_1_370 or CP000822_1_722

51. (3S)-3-hydroxyacyl-CoA hydro-lyase, EC 4.2.1.17
   H2O + 5-Carboxy-2-pentenoyl-CoA ⇌ H+ + (3S)-3-Hydroxyadipyl-CoA  (cytosol)
   Genes: CP000822_1_155 or CP000822_1_370

52. (3S)-3-Hydroxyacyl-CoA hydro-lyase, EC 4.2.1.17
   (S)-3-Hydroxyacyl-CoA ⇌ H2O + trans-2-Enoyl-CoA  (cytosol)
   Genes: CP000822_1_155 or CP000822_1_370

53. (3R)-3-Hydroxyacyl-CoA hydro-lyase, EC 4.2.1.17
   (R)-3-Hydroxyacyl-CoA ⇌ H2O + cis-2,3-Dehydroacyl-CoA  (cytosol)
   Genes: CP000822_1_155 or CP000822_1_370

54. (S)-3-Hydroxycapryloyl-CoA 3-epimerase, EC 5.1.2.3
   (S)-3-Hydroxycapryloyl-CoA ⇌ (R)-3-Hydroxycapryloyl-CoA  (cytosol)
   Genes: CP000822_1_155 or CP000822_1_370

55. rxn07679, EC 4.2.1.17
   3-Hydroxy-OPC8-CoA ⇌ H2O + trans-2-Enoyl-OPC8-CoA  (cytosol)
   Genes: CP000822_1_155 or CP000822_1_370

56. rxn07683, EC 4.2.1.17
   3-Hydroxy-OPC6-CoA ⇌ H2O + trans-2-Enoyl-OPC6-CoA  (cytosol)
   Genes: CP000822_1_155 or CP000822_1_370

57. rxn07687, EC 4.2.1.17
   3-Hydroxy-OPC4-CoA ⇌ H2O + trans-2-Enoyl-OPC4-CoA  (cytosol)
   Genes: CP000822_1_155 or CP000822_1_370

58. 3-hydroxy-5-methylhex-4-enoyl-CoA hydro-lyase, EC 4.2.1.17
   H2O + (2E)-5-Methylhexa-2,4-dienoyl-CoA ⇌ 3-Hydroxy-5-methylhex-4-enoyl-CoA  (cytosol)
   Genes: CP000822_1_155 or CP000822_1_370

59. 3-hydroxy-5-methylhex-4-enoyl-CoA:NAD+ oxidoreductase, EC 1.1.1.35
   NAD + 3-Hydroxy-5-methylhex-4-enoyl-CoA ⇌ H+ + NADH + 5-Methyl-3-oxo-4-hexenoyl-CoA  (cytosol)
   Genes: CP000822_1_155 or CP000822_1_370 or CP000822_1_722

60. 3-hydroxyacyl-CoA dehydratase (3-hydroxyoctadecanoyl-CoA), EC 4.2.1.17
   (S)-3-Hydroxyoctadecanoyl-CoA ⇌ H2O + (2E)-Octadecenoyl-CoA  (cytosol)
   Genes: CP000822_1_155 or CP000822_1_370

61. 3-hydroxyacyl-CoA dehydrogenase (3-oxooctadecanoyl-CoA), EC 1.1.1.35
   NAD + (S)-3-Hydroxyoctadecanoyl-CoA → H+ + NADH + 3-Oxostearoyl-CoA  (cytosol)
   Genes: CP000822_1_155 or CP000822_1_370 or CP000822_1_722

62. 3-ketoacyl-CoA thiolase, EC 2.3.1.16, 2.3.1.9
   CoA + 3-Oxostearoyl-CoA → H+ + Acetyl-CoA + Palmitoyl-CoA  (cytosol)
   Genes: CP000822_1_154 or CP000822_1_3508 or CP000822_1_369 or CP000822_1_457

63. hexadecenoyl-coa cis-trans isomerization, EC 5.3.3.8
   Hexadecenoyl-CoA → H+ + (2E)-Hexadecenoyl-CoA  (cytosol)
   Genes: CP000822_1_155 or CP000822_1_370

64. Octadecenoyl-coa cis-trans isomerization, EC 5.3.3.8
   Octadecenoyl-CoA → (2E)-Octadecenoyl-CoA  (cytosol)
   Genes: CP000822_1_155 or CP000822_1_370

65. tetradecenoyl-coa cis-trans isomerization, EC 5.3.3.8
   Tetradecenoyl-CoA → H+ + (2E)-Tetradecenoyl-CoA  (cytosol)
   Genes: CP000822_1_155 or CP000822_1_370

66. Enoyl-CoA hydratase, EC 4.2.1.17
   H2O + H+ + Methacrylyl-CoA ⇌ 3-Hydroxyisobutyryl-CoA  (cytosol)
   Genes: CP000822_1_155 or CP000822_1_370

67. 3-Hydroxy-2-methylpropanoate:NAD+ oxidoreductase, EC 1.1.1.35
   NAD + (2R)-3-hydroxy-2-methylpropanoate ⇌ H+ + NADH + (2S)-2-methyl-3-oxopropanoate  (cytosol)
   Genes: CP000822_1_155 or CP000822_1_370 or CP000822_1_722

Genes: CP000822_1_154, CP000822_1_3508, CP000822_1_369, CP000822_1_457, CP000822_1_155, CP000822_1_370, CP000822_1_722

Subsystem: fatty acid beta-oxidation I